AGORA2 Bacillus cereus NVH0597 99: Lipopolysaccharide biosynthesis
Organism: Bacillus cereus NVH0597 99
3 reactions and 4 genes.

reaction | equation | compartment | EC | gene rule | PMID
D-glycero-D-manno-heptose 1,7-bisphosphate phosphatase | D-Glycero-D-manno-heptose 1,7-bisphosphate + Water → D-Glycero-D-manno-heptose 1-phosphate + hydrogenphosphate | cytosol | 3.1.3.82, 3.1.3.83 | BC059799_RS12445 | -
3-deoxy-manno-octulosonate cytidylyltransferase | CTP + 3-Deoxy-D-manno-2-octulosonate → CMP-3-deoxy-D-manno-octulosonate + Diphosphate | cytosol | 2.7.7.38 | WP_000813583.1 or BC059799_RS26150 | -
dTDP-4-dehydrorhamnose reductase, reversible | dTDP-4-dehydro-6-deoxy-L-mannose(2-) + proton + Nicotinamide adenine dinucleotide phosphate - reduced ⇌ dTDP-L-rhamnose + Nicotinamide adenine dinucleotide phosphate | cytosol | 1.1.1.133 | BC059799_RS00035 or BC059799_RS00035 | -